1333651.0 (lanl/friendlyNets): Nicotinate and nicotinamide metabolism
Organism: Bifidobacterium moukalabense
15 reactions and 15 genes.
The model file names no subsystems; reactions are grouped by the subsystem or pathway that their identifiers have in BiGG, VMH, KEGG or MetaCyc, so a group may be only a fragment of its pathway.

reaction | equation | compartment | EC | gene rule | PMID
Nicotinamide amidohydrolase | Nicotinamide + H2O → Niacin + NH3 | cytosol | 3.5.1.19, 3.5.1.4 | WP_034875425.1 | -
nicotinic acid mononucleotide pyrophosphorylase | H2O + ATP + PRPP + Niacin → ADP + Phosphate + PPi + H+ + Nicotinate ribonucleotide | cytosol | 2.4.2.11, 6.3.4.21 | WP_244609442.1 | -
Nicotinate D-ribonucleotide phosphohydrolase | Nicotinate ribonucleotide + H2O → Nicotinate D-ribonucleoside + Phosphate | cytosol | 3.1.3.5 | WP_034874602.1 or WP_137655856.1 | -
Nicotinamide-D-ribonucleotide amidohydrolase | Nicotinamide ribonucleotide + H2O ⇌ NH3 + Nicotinate ribonucleotide | cytosol | 3.5.1.42 | WP_034873802.1 | -
ATP:nicotinamide-nucleotide adenylyltransferase | ATP + Nicotinate ribonucleotide ⇌ Deamido-NAD + PPi | cytosol | 2.7.7.1, 2.7.7.18 | WP_171001969.1 | -
deamido-NAD+:ammonia ligase (AMP-forming) | ATP + NH3 + Deamido-NAD → NAD + PPi + AMP + 2 H+ | cytosol | 6.3.1.5, 6.3.5.1 | WP_137656212.1 | -
Nicotinate D-ribonucleotide:diphosphate phosphoribosyltransferase | PPi + Nicotinate ribonucleotide ⇌ PRPP + Niacin | cytosol | 2.4.2.11 | WP_244609442.1 | -
Nicotinate-nucleotide:pyrophosphate phosphoribosyltransferase (carboxylating) | H+ + PRPP + Quinolinate → CO2 + PPi + Nicotinate ribonucleotide | cytosol | 2.4.2.19 | WP_137652112.1 | -
NAD+ phosphohydrolase | H2O + NAD → AMP + 2 H+ + Nicotinamide ribonucleotide | cytosol | 3.6.1.22, 3.6.1.9 | WP_137656084.1 | -
ATP:nicotinamide-nucleotide adenylyltransferase | ATP + Nicotinamide ribonucleotide → NAD + PPi | cytosol | 2.7.7.1, 2.7.7.18 | WP_171001969.1 | -
NADPH:NAD+ oxidoreductase (B-specific) | NAD + NADPH ⇌ NADH + NADP | cytosol | 1.6.1.1, 1.6.1.2, 1.6.1.3 | WP_137655979.1 or WP_171002627.1 or WP_003809446.1 | -
ATP:NAD+ 2'-phosphotransferase | ATP + NAD → NADP + ADP + H+ | cytosol | 2.7.1.23 | WP_137654964.1 | -
L-aspartate:oxygen oxidoreductase | O2 + L-Aspartate → H2O2 + H+ + Iminoaspartate | cytosol | 1.4.3.16 | WP_137656265.1 | -
glycerone phosphate:iminosuccinate alkyltransferase (cyclizing) | Glycerone-phosphate + Iminoaspartate → Quinolinate + 2 H2O + Phosphate | cytosol | 2.5.1.72 | WP_034873863.1 | -
L-aspartate:NAD+ oxidoreductase (deaminating) | NAD + L-Aspartate → NADH + 2 H+ + Iminoaspartate | cytosol | 1.4.1.21 | - | -